Lactobacillus brevis strain BSO 310 (Tjmoutinho/Lactobacillus): Benzoate degradation
Organism: Levilactobacillus brevis
4 reactions and 4 genes.
The model file names no subsystems; reactions are grouped by the subsystem or pathway that their identifiers have in BiGG, VMH, KEGG or MetaCyc, so a group may be only a fragment of its pathway.

1. (S)-3-Hydroxybutanoyl-CoA:NADP+ oxidoreductase, EC 1.1.1.157
   NADP + (S)-3-Hydroxybutyryl-CoA ⇌ NADPH + H+ + Acetoacetyl-CoA  (cytosol)
   Genes: 1580__SBML_DOTZSBML_DOT__peg_._829 or 1580__SBML_DOTZSBML_DOT__peg_._829

2. 4-Carboxymuconolactone carboxy-lyase, EC 4.1.1.44
   H+ + 4-Carboxymuconolactone → CO2 + 3-oxoadipate-enol-lactone  (cytosol)
   Genes: 1580__SBML_DOTZSBML_DOT__peg_._1611 or 1580__SBML_DOTZSBML_DOT__peg_._1612

3. 4-oxalocrotonate tautomerase, EC 5.3.2.-, 5.3.2.6
   2-Hydroxymuconate → 4-Oxalocrotonate  (cytosol)
   Genes: 1580__SBML_DOTZSBML_DOT__peg_._1601

4. 4-hydroxybenzoate,NADPH:oxygen oxidoreductase (1-hydroxylating, decarboxylating), EC 1.14.13.64
   H2O + NADP + CO2 + Quinol → NADPH + O2 + 2 H+ + 4-Hydroxybenzoate  (cytosol)

Genes: 1580__SBML_DOTZSBML_DOT__peg_._829, 1580__SBML_DOTZSBML_DOT__peg_._1611, 1580__SBML_DOTZSBML_DOT__peg_._1612, 1580__SBML_DOTZSBML_DOT__peg_._1601